D-Glutamine and D-glutamate metabolism in Chlamydia trachomatis L2b/795
Subsystem of Path2Models BMID000000142205, a genome-scale metabolic model of Chlamydia trachomatis L2b/795. It holds 3 reactions and 3 genes.
The model assigns no subsystems; reactions are grouped by the KEGG pathway of their KEGG reaction, so a group may be only a fragment of its pathway. Arrows are two-way because the pipeline did not curate directions.

1. UDP-N-acetylmuramoyl-L-alanine:D-glutamate ligase(ADP-forming) (MNXR5205_i), EC 6.3.2.9
   H(+) + ADP + phosphate + UDP-N-acetylmuramoyl-L-alanyl-D-glutamate(4-) <=> UDP-N-acetylmuramoyl-L-alaninate(3-) + ATP + D-glutamate  (intracellular)
   Genes: L2B795_00806 or MetaCyc_GJU4_807_MONOMER

2. glutamate racemase (MNXR31606_i), EC 5.1.1.3
   L-glutamate <=> D-glutamate  (intracellular)

3. UDP-N-acetylmuramate:L-alanine ligase (ADP-forming) (MNXR55986_i), EC 6.3.2.8
   H(+) + UDP-N-acetylmuramoyl-L-alaninate(3-) + ADP + phosphate <=> ATP + L-alanine zwitterion + UDP-N-acetyl-alpha-D-muramate  (intracellular)
   Genes: MetaCyc_GJU4_811_MONOMER

Genes: L2B795_00806, MetaCyc_GJU4_807_MONOMER, MetaCyc_GJU4_811_MONOMER